Cardiolipin Biosynthesis CL(13:0/15:0/i-17:0/18:2(9Z,11Z)) (SMP0269295)

Organism: Mus musculus
Category: Metabolite Pathway / Metabolic

Description:
Cardiolipin (CL) is an important component of the inner mitochondrial membrane where it constitutes about 20% of the total lipid composition. It is essential for the optimal function of numerous enzymes that are involved in mitochondrial energy metabolism (Wikipedia). Cardiolipin biosynthesis occurs mainly in the mitochondria, but there also exists an alternative synthesis route for CDP-diacylglycerol that takes place in the endoplasmic reticulum. This second route may supplement this pathway. All membrane-localized enzymes are coloured dark green in the image. First, dihydroxyacetone phosphate (or glycerone phosphate) from glycolysis is used by the cytosolic enzyme glycerol-3-phosphate dehydrogenase [NAD(+)] to synthesize sn-glycerol 3-phosphate. Second, the mitochondrial outer membrane enzyme glycerol-3-phosphate acyltransferase esterifies an acyl-group to the sn-1 position of sn-glycerol 3-phosphate to form 1-acyl-sn-glycerol 3-phosphate (lysophosphatidic acid or LPA). Third, the enzyme 1-acyl-sn-glycerol-3-phosphate acyltransferase converts LPA into phosphatidic acid (PA or 1,2-diacyl-sn-glycerol 3-phosphate) by esterifying an acyl-group to the sn-2 position of the glycerol backbone. PA is then transferred to the inner mitochondrial membrane to continue cardiolipin synthesis. Fourth, magnesium-dependent phosphatidate cytidylyltransferase catalyzes the conversion of PA into CDP-diacylglycerol. Fifth, CDP-diacylglycerol--glycerol-3-phosphate 3-phosphatidyltransferase synthesizes phosphatidylglycerophosphate (PGP). Sixth, phosphatidylglycerophosphatase and protein-tyrosine phosphatase dephosphorylates PGP to form phosphatidylglycerol (PG). Last, cardiolipin synthase catalyzes the synthesis of cardiolipin by transferring a phosphatidyl group from a second CDP-diacylglycerol to PG. It requires a divalent metal cation cofactor.

References:
PMID 3027100, PMID 3755721, PMID 3015943, PMID 1721057, PMID 16682971, PMID 16141072